One subsystem of Bacillus megaterium genome scale-model (spabinger/memosys), a genome-scale metabolic model of Priestia megaterium: 23 reactions and 47 genes.

1. glycerol-3-phosphate dehydrogenase, EC 1.1.5.3
   FAD + sn-Glycerol 3-phosphate => FADH2 + Dihydroxyacetone phosphate  (cytoplasm)
   Genes: BMWSH_4699

2. malate dehydrogenase, EC 1.1.5.4
   FAD + (S)-Malate => Oxaloacetate + FADH2  (cytoplasm)
   Genes: BMWSH_2347 or BMWSH_2466

3. inorganic pyrophosphatase, EC 3.6.1.1
   H2O + Diphosphate => H+ + 2 Orthophosphate  (cytoplasm)
   Genes: BMWSH_2696

4. polyphosphate kinase, EC 2.7.4.1
   ATP + Diphosphate <=> ADP + Triphosphate  (cytoplasm)
   Genes: BMWSH_3910

5. polyphosphate kinase, EC 2.7.4.1
   ATP + Orthophosphate => Diphosphate + ADP  (cytoplasm)
   Genes: BMWSH_3910

6. 2-oxoglutarate ferredoxin oxidoreductase, EC 1.2.7.3
   CO2 + Succinyl-CoA + 2 Reduced ferredoxin => 2-Oxoglutarate + CoA + 2 Oxidized ferredoxin  (cytoplasm)
   Genes: BMWSH_1114 and BMWSH_1115

7. nitrogenase (flavodoxin)
   H2O + 4 ATP + 6 FADH2 + nitrogen => 2 Ammonia + 2 H+ + 4 ADP + 4 Orthophosphate + 6 FAD  (cytoplasm)
   Genes: BMWSH_0366

8. carbonic anhydrase (cynT), EC 4.2.1.1
   H+ + HCO3- <=> H2O + CO2  (cytoplasm)
   Genes: BMWSH_0372 or BMWSH_2611

9. sulfate adenylyltransferase, EC 2.7.7.4
   H+ + ATP + Sulfate => Diphosphate + Adenylyl sulfate  (cytoplasm)
   Genes: BMWSH_0343

10. adenylylsulfate kinase, EC 2.7.1.25
   ATP + Adenylyl sulfate => H+ + ADP + 3'-Phosphoadenylyl sulfate  (cytoplasm)
   Genes: BMWSH_0344

11. phosphoadenosine phosphosulfate reductase, EC 1.8.4.8
   thioredoxin dithiol + 3'-Phosphoadenylyl sulfate => H+ + Sulfite + thioredoxin disulfide + Adenosine 3',5'-bisphosphate  (cytoplasm)
   Genes: BMWSH_0341

12. sulfite reductase (NADPH), EC 1.8.1.2
   4 H+ + 3 NADPH + Sulfite => 3 H2O + 3 NADP+ + Hydrogen sulfide  (cytoplasm)
   Genes: BMWSH_2079 and BMWSH_2080

13. homocysteine gamma-lyase, EC 4.4.1.2
   Ammonia + 2-Oxobutanoate + Hydrogen sulfide => H2O + L-Homocysteine  (cytoplasm)

14. succinate dehydrogenase
   FADH2 [cytoplasm] + 2 H+(e) [extracellular] + Menaquinone 8 [cytoplasm] => 2 H+ [cytoplasm] + FAD [cytoplasm] + Menaquinol 8 [cytoplasm]

15. cytochrome-c reductase
   2 ferricytochrome c [cytoplasm] + Menaquinol 8 [cytoplasm] => 2 ferrocytochrome c [cytoplasm] + 2 H+(e) [extracellular] + Menaquinone 8 [cytoplasm]
   Genes: BMWSH_0919 and BMWSH_0920 and peg.969

16. cytochrome-c oxidase (H+/e- = 2), EC 1.9.3.1
   6 H+ [cytoplasm] + 0.5 O2 [cytoplasm] + 2 ferrocytochrome c [cytoplasm] => H2O [cytoplasm] + 2 ferricytochrome c [cytoplasm] + 4 H+(e) [extracellular]
   Genes: BMWSH_3855 and BMWSH_3856 and BMWSH_3857 and BMWSH_3858

17. ATP synthase (four protons for one ATP), EC 3.6.3.14
   ADP [cytoplasm] + Orthophosphate [cytoplasm] + 4 H+(e) [extracellular] => H2O [cytoplasm] + 3 H+ [cytoplasm] + ATP [cytoplasm]
   Genes: BMWSH_0131 and BMWSH_0130 and BMWSH_0129 and BMWSH_0128 and BMWSH_0127 and BMWSH_0126 and BMWSH_0125 and BMWSH_0124

18. NADH dehydrogenase (menaquinone-8 & 0 protons)
   NADH + H+ + Menaquinone 8 => NAD+ + Menaquinol 8  (cytoplasm)
   Genes: BMWSH_0304 or BMWSH_0311 or BMWSH_2588

19. cytochrome aa3-600 menaquinol oxidase
   4 H+ [cytoplasm] + 0.5 O2 [cytoplasm] + Menaquinol 8 [cytoplasm] => H2O [cytoplasm] + 4 H+(e) [extracellular] + Menaquinone 8 [cytoplasm]
   Genes: (BMWSH_2045 or BMWSH_3345) and (BMWSH_2046 or BMWSH_3388) and BMWSH_2047 and BMWSH_2048

20. cytochrome oxidase bd (menaquinol-8: 2 protons)
   2 H+ [cytoplasm] + 0.5 O2 [cytoplasm] + Menaquinol 8 [cytoplasm] => H2O [cytoplasm] + 2 H+(e) [extracellular] + Menaquinone 8 [cytoplasm]
   Genes: (BMWSH_0048 or BMWSH_0368) and (BMWSH_0367 or BMWSH_0049)

21. Nitrate reductase (Menaquinol-8), EC 1.7.99.4
   2 H+ [cytoplasm] + Menaquinol 8 [cytoplasm] + Nitrate [cytoplasm] => H2O [cytoplasm] + 2 H+(e) [extracellular] + Menaquinone 8 [cytoplasm] + Nitrite [cytoplasm]
   Genes: BMWSH_4471 and BMWSH_4472

22. nitrite reductase (NAD(P)H), EC 1.7.1.4
   5 H+ + 3 NADPH + Nitrite => 2 H2O + Ammonia + 3 NADP+  (cytoplasm)
   Genes: BMWSH_4088 and (BMWSH_4089 or BMWSH_4472)

23. nitrite reductase (NAD(P)H), EC 1.7.1.4
   3 NADH + 5 H+ + Nitrite => 3 NAD+ + 2 H2O + Ammonia  (cytoplasm)
   Genes: BMWSH_4088 and (BMWSH_4089 or BMWSH_4472)

Subsystem: Energy metabolism